Organism: Rattus norvegicus
Category: Metabolic
Propagated by homology from PW023436

Summary:
A triglyceride (TG, triacylglycerol, TAG, or triacylglyceride) is an ester derived from glycerol and three fatty acids. Triglycerides are the main constituents of body fat in humans and other animals, as well as vegetable fat. They are also present in the blood to enable the bidirectional transference of adipose fat and blood glucose from the liver, and are a major component of human skin oils. (Wikipedia) De novo biosynthesis of triglycerides is also known as the phosphatidic acid pathway, and it is mainly associated with the liver and adipose tissue. All membrane-localized enzymes are coloured dark green in the image. First, dihydroxyacetone phosphate (or glycerone phosphate) from glycolysis is used by the cytosolic enzyme glycerol-3-phosphate dehydrogenase [NAD(+)] to synthesize sn-glycerol 3-phosphate. Second, the mitochondrial outer membrane enzyme glycerol-3-phosphate acyltransferase esterifies an acyl-group to the sn-1 position of sn-glycerol 3-phosphate to form 1-acyl-sn-glycerol 3-phosphate (lysophosphatidic acid or LPA). The next three steps are localized to the endoplasmic reticulum membrane. The enzyme 1-acyl-sn-glycerol-3-phosphate acyltransferase converts LPA into phosphatidic acid (1,2-diacyl-sn-glycerol 3-phosphate) by esterifying an acyl-group to the sn-2 position of the glycerol backbone. Next, magnesium-dependent phosphatidate phosphatase catalyzes the conversion of phosphatidic acid into diacylglycerol. Last, the enzyme diacylglycerol O-acyltransferase synthesizes triacylglycerol from diacylglycerol and a fatty acyl-CoA.

Reactions among these elements:
1. Dihydroxyacetone phosphate + NADH => Glycerol 3-phosphate + NAD; enzyme: Glycerol-3-phosphate dehydrogenase [NAD(+)], cytoplasmic
2. Oleoyl-CoA + Glycerol 3-phosphate => Coenzyme A + LysoPA(18:1(9Z)/0:0); enzyme: Glycerol-3-phosphate acyltransferase (Gpat2), glycerol-3-phosphate acyltransferase
3. LysoPA(18:1(9Z)/0:0) + Docosahexaenoyl-CoA => Coenzyme A + PA(18:1(9Z)/22:6(4Z,7Z,10Z,13Z,16Z,19Z)); enzyme: 1-Acyl-sn-glycerol-3-phosphate acyltransferase
4. PA(18:1(9Z)/22:6(4Z,7Z,10Z,13Z,16Z,19Z)) + Water => DG(18:1(9Z)/22:6(4Z,7Z,10Z,13Z,16Z,19Z)/0:0) + Phosphate; enzyme: Phosphatidate phosphatase
5. DG(18:1(9Z)/22:6(4Z,7Z,10Z,13Z,16Z,19Z)/0:0) + Stearidonoyl-CoA => TG(18:1(9Z)/22:6(4Z,7Z,10Z,13Z,16Z,19Z)/18:4(6Z,9Z,12Z,15Z)) + Coenzyme A; enzyme: Diacylglycerol O-acyltransferase

Proteins:
Glycerol-3-phosphate dehydrogenase [NAD(+)], cytoplasmic (Gpd1, Q5I0F4)

Metabolites:
Coenzyme A; DG(18:1(9Z)/22:6(4Z,7Z,10Z,13Z,16Z,19Z)/0:0); Dihydroxyacetone phosphate; Docosahexaenoyl-CoA; Glycerol 3-phosphate; Hydrogen Ion; LysoPA(18:1(9Z)/0:0); NAD; NADH; Oleoyl-CoA; PA(18:1(9Z)/22:6(4Z,7Z,10Z,13Z,16Z,19Z)); Phosphate; Stearidonoyl-CoA; TG(18:1(9Z)/22:6(4Z,7Z,10Z,13Z,16Z,19Z)/18:4(6Z,9Z,12Z,15Z)); Water

Pathway: De Novo Triacylglycerol Biosynthesis TG(18:1(9Z)/22:6(4Z,7Z,10Z,13Z,16Z,19Z)/18:4(6Z,9Z,12Z,15Z)) (PW173211)